One subsystem of SRR9220115.asm1 (Gibbons-Lab/2021_microbiome_course_data), a genome-scale metabolic model of an organism or community that the file does not name: 282 reactions and 12 genes (part 1 of 2).
The model file names no subsystems; reactions are grouped by the subsystem or pathway that their identifiers have in BiGG, VMH, KEGG or MetaCyc, so a group may be only a fragment of its pathway.

- (R)-Propane-1,2-diol [extracellular space] <=> (R)-Propane-1,2-diol [periplasm]. (R)-Propane-1,2-diol transport via diffusion (extracellular to periplasm), encoded by k141_222_20 or k141_22_21 or k141_253_1 or k141_79_25. MetaNetX MNXR94683.
- (S)-Propane-1,2-diol [extracellular space] <=> (S)-Propane-1,2-diol [periplasm]. (S)-Propane-1,2-diol transport via diffusion (extracellular to periplasm), encoded by k141_222_20 or k141_22_21 or k141_253_1 or k141_79_25. MetaNetX MNXR94684.
- 2',3'-Cyclic AMP [extracellular space] <=> 2',3'-Cyclic AMP [periplasm]. 23cAMP transport via diffusion (extracellular to periplasm), encoded by k141_222_20 or k141_22_21 or k141_253_1 or k141_69_67 or k141_79_25. MetaNetX MNXR94718.
- 2',3'-Cyclic CMP [extracellular space] <=> 2',3'-Cyclic CMP [periplasm]. 23cCMP transport via diffusion (extracellular to periplasm), encoded by k141_222_20 or k141_22_21 or k141_253_1 or k141_69_67 or k141_79_25. MetaNetX MNXR94720.
- 2',3'-Cyclic GMP [extracellular space] <=> 2',3'-Cyclic GMP [periplasm]. 23cGMP transport via diffusion (extracellular to periplasm), encoded by k141_222_20 or k141_22_21 or k141_253_1 or k141_69_67 or k141_79_25. MetaNetX MNXR94721.
- 2',3'-Cyclic UMP [extracellular space] <=> 2',3'-Cyclic UMP [periplasm]. 23cUMP transport via diffusion (extracellular to periplasm), encoded by k141_222_20 or k141_22_21 or k141_253_1 or k141_69_67 or k141_79_25. MetaNetX MNXR94726.
- 2,3-diaminopropionate [extracellular space] <=> 2,3-diaminopropionate [periplasm]. 2,3-diaminopropionate transport via diffusion, encoded by k141_222_20 or k141_22_21 or k141_253_1 or k141_69_67 or k141_79_25. MetaNetX MNXR94728.
- Meso-2,6-Diaminoheptanedioate [extracellular space] <=> Meso-2,6-Diaminoheptanedioate [periplasm]. Meso-2,6-Diaminoheptanedioate transport via diffusion (extracellular to periplasm), encoded by k141_222_20 or k141_22_21 or k141_253_1 or k141_69_67 or k141_79_25. MetaNetX MNXR94741.
- D-Glycerate 2-phosphate [extracellular space] <=> D-Glycerate 2-phosphate [periplasm]. D Glycerate 2 phosphate transport via diffusion extracellular to periplasm, encoded by k141_222_20 or k141_22_21 or k141_253_1 or k141_79_25. MetaNetX MNXR94826.
- 3,4-Dihydroxyphenylacetaldehyde [extracellular space] <=> 3,4-Dihydroxyphenylacetaldehyde [periplasm]. Dihydroxyphenylacetaldehyde transport via diffusion (extracellular to periplasm), encoded by k141_222_20 or k141_22_21 or k141_253_1 or k141_69_67 or k141_79_25. MetaNetX MNXR94848.
- 3 AMP [extracellular space] <=> 3 AMP [periplasm]. 3AMP transport via diffusion (extracellular to periplasm), encoded by k141_222_20 or k141_22_21 or k141_253_1 or k141_69_67 or k141_79_25. MetaNetX MNXR94857.
- 3 CMP [extracellular space] <=> 3 CMP [periplasm]. 3CMP transport via diffusion (extracellular to periplasm), encoded by k141_222_20 or k141_22_21 or k141_253_1 or k141_69_67 or k141_79_25. MetaNetX MNXR94861.
- Guanosine 3 phosphate [extracellular space] <=> Guanosine 3 phosphate [periplasm]. 3GMP transport via diffusion (extracellular to periplasm), encoded by k141_222_20 or k141_22_21 or k141_253_1 or k141_69_67 or k141_79_25. MetaNetX MNXR94868.
- L-alanine-D-glutamate-meso-2,6-diaminoheptanedioate [extracellular space] <=> L-alanine-D-glutamate-meso-2,6-diaminoheptanedioate [periplasm]. LalaDgluMdap (tripeptide) transport via diffusion (extracellular to periplasm), encoded by k141_222_20 or k141_22_21 or k141_253_1 or k141_69_67 or k141_79_25. MetaNetX MNXR94971.
- 3-Phospho-D-glycerate [extracellular space] <=> 3-Phospho-D-glycerate [periplasm]. 3 Phospho D glycerate transport via diffusion extracellular to periplasm, encoded by k141_222_20 or k141_22_21 or k141_253_1 or k141_79_25. MetaNetX MNXR94974.
- 3 UMP [extracellular space] <=> 3 UMP [periplasm]. 3UMP transport via diffusion (extracellular to periplasm), encoded by k141_222_20 or k141_22_21 or k141_253_1 or k141_69_67 or k141_79_25. MetaNetX MNXR94983.
- 3 Hydroxyphenylacetic acid C8H8O3 [extracellular space] <=> 3 Hydroxyphenylacetic acid C8H8O3 [periplasm]. 3 hydroxyphenylacetic acid transport via diffusion extracellular to periplasm, encoded by k141_222_20 or k141_22_21 or k141_253_1 or k141_79_25. MetaNetX MNXR94986.
- 4-Hydroxyphenylacetaldehyde [extracellular space] <=> 4-Hydroxyphenylacetaldehyde [periplasm]. 4-hydroxyphenylacetaldehyde transport via diffusion (extracellular to periplasm), encoded by k141_222_20 or k141_22_21 or k141_253_1 or k141_69_67 or k141_79_25. MetaNetX MNXR95017.
- L-alanine-D-glutamate-meso-2,6-diaminoheptanedioate-D-alanine [extracellular space] <=> L-alanine-D-glutamate-meso-2,6-diaminoheptanedioate-D-alanine [periplasm]. LalaDgluMdapDala (pentapeptide) transport via diffusion (extracellular to periplasm), encoded by k141_222_20 or k141_22_21 or k141_253_1 or k141_69_67 or k141_79_25. MetaNetX MNXR95051.
- 4 Hydroxyphenylacetic acid C8H8O3 [extracellular space] <=> 4 Hydroxyphenylacetic acid C8H8O3 [periplasm]. 4 hydroxyphenylacetate transport via diffusion extracellular to periplasm, encoded by k141_222_20 or k141_22_21 or k141_253_1 or k141_79_25. Rhea 33175, 33176; MetaNetX MNXR137954.
- 5-Dehydro-D-gluconate [extracellular space] <=> 5-Dehydro-D-gluconate [periplasm]. 5-Dehydro-D-gluconate transport via diffusion (extracellular to periplasm), encoded by k141_222_20 or k141_22_21 or k141_253_1 or k141_69_67 or k141_79_25. MetaNetX MNXR95067.
- 5-Methylthio-D-ribose [extracellular space] <=> 5-Methylthio-D-ribose [periplasm]. 5-Methylthio-D-ribose transport via proton diffusion (extracellular to periplasm), encoded by k141_222_20 or k141_22_21 or k141_253_1 or k141_79_25. Rhea 34955, 34956; MetaNetX MNXR95091.
- 4-Aminobutanoate [extracellular space] <=> 4-Aminobutanoate [periplasm]. 4-aminobutyrate transport via diffusion (extracellular to periplasm), encoded by k141_222_20 or k141_22_21 or k141_253_1 or k141_69_67 or k141_79_25. Rhea 35035, 35036; MetaNetX MNXR94993.
- Acetoacetate [extracellular space] <=> Acetoacetate [periplasm]. Acetoacetate transport via diffusion (extracellular to periplasm), encoded by k141_222_20 or k141_22_21 or k141_253_1 or k141_79_25. Rhea 29751, 29752; MetaNetX MNXR95208.
- Acetaldehyde [extracellular space] <=> Acetaldehyde [periplasm]. Acetaldehyde transport via diffusion (extracellular to periplasm), encoded by k141_222_20 or k141_22_21 or k141_253_1 or k141_69_67 or k141_79_25. MetaNetX MNXR95212.
- N-Acetyl-D-galactosamine 1-phosphate [extracellular space] <=> N-Acetyl-D-galactosamine 1-phosphate [periplasm]. N-acetyl-D-galactosamine 1-phosphate transport via diffusion (extracellular to periplasm), encoded by k141_222_20 or k141_22_21 or k141_253_1 or k141_69_67 or k141_79_25. MetaNetX MNXR95234.
- N-Acetyl-D-galactosamine [extracellular space] <=> N-Acetyl-D-galactosamine [periplasm]. N-acetyl-D-galactosamine transport via diffusion (extracellular to periplasm), encoded by k141_222_20 or k141_22_21 or k141_253_1 or k141_69_67 or k141_79_25. MetaNetX MNXR95244.
- N-Acetyl-D-glucosamine 1-phosphate [extracellular space] <=> N-Acetyl-D-glucosamine 1-phosphate [periplasm]. N-acetyl-D-glucosamine 1-phosphate transport via diffusion (extracellular to periplasm), encoded by k141_222_20 or k141_22_21 or k141_253_1 or k141_69_67 or k141_79_25. MetaNetX MNXR95246.
- N-Acetyl-D-glucosamine [extracellular space] <=> N-Acetyl-D-glucosamine [periplasm]. N-Acetyl-D-glucosamine transport via diffusion (extracellular to periplasm), encoded by k141_222_20 or k141_22_21 or k141_253_1 or k141_69_67 or k141_79_25. MetaNetX MNXR95252.
- N-Acetyl-D-mannosamine [extracellular space] <=> N-Acetyl-D-mannosamine [periplasm]. N-acetyl-D-mannosamine transport via diffusion (extracellular to periplasm), encoded by k141_222_20 or k141_22_21 or k141_253_1 or k141_69_67 or k141_79_25. MetaNetX MNXR95277.
- N-Acetylmuramate [extracellular space] => N-Acetylmuramate [periplasm]. N-acetylmuramate transport via diffusion (extracellular to periplasm), encoded by k141_222_20 or k141_22_21 or k141_253_1 or k141_69_67 or k141_79_25. MetaNetX MNXR95279.
- Cis-Aconitate [extracellular space] <=> Cis-Aconitate [periplasm]. Cisaconitat transport via diffusion extracellular to periplasm, encoded by k141_222_20 or k141_22_21 or k141_253_1 or k141_79_25. MetaNetX MNXR95381.
- O-Acetyl-L-serine [extracellular space] <=> O-Acetyl-L-serine [periplasm]. O-Acetyl-L-serine transport via diffusion (extracellular to periplasm), encoded by k141_222_20 or k141_22_21 or k141_253_1 or k141_69_67 or k141_79_25. Rhea 29659, 29660; MetaNetX MNXR95416.
- Acetate [extracellular space] <=> Acetate [periplasm]. Acetate transport via diffusion (extracellular to periplasm), encoded by k141_222_20 or k141_22_21 or k141_253_1 or k141_69_67 or k141_79_25. Rhea 27814, 27815; MetaNetX MNXR95431.
- Adenine [extracellular space] <=> Adenine [periplasm]. Adenine transport via diffusion (extracellular to periplasm), encoded by k141_222_20 or k141_22_21 or k141_253_1 or k141_69_67 or k141_79_25. MetaNetX MNXR95445.
- 2-Aminoethylphosphonate [extracellular space] <=> 2-Aminoethylphosphonate [periplasm]. AEP transport via diffusion extracellular to periplasm, encoded by k141_222_20 or k141_22_21 or k141_253_1 or k141_79_25. MetaNetX MNXR95499.
- Agmatine [extracellular space] <=> Agmatine [periplasm]. Agmatine transport via diffusion (extracellular to periplasm), encoded by k141_222_20 or k141_22_21 or k141_253_1 or k141_69_67 or k141_79_25. MetaNetX MNXR95556.
- Aminoimidazole-riboside [extracellular space] <=> Aminoimidazole-riboside [periplasm]. Aminoimidazole riboside transport via diffusion extracellular to periplasm, encoded by k141_222_20 or k141_22_21 or k141_253_1 or k141_79_25. MetaNetX MNXR95648.
- 2-Oxoglutarate [extracellular space] <=> 2-Oxoglutarate [periplasm]. Alpha-ketoglutarate transport via diffusion (extracellular to periplasm), encoded by k141_222_20 or k141_22_21 or k141_253_1 or k141_69_67 or k141_79_25. MetaNetX MNXR95663.
- D-Alanyl-D-alanine [extracellular space] <=> D-Alanyl-D-alanine [periplasm]. D-alanyl-D-alanine (DalaDala) transport via diffusion (extracellular to periplasm), encoded by k141_222_20 or k141_22_21 or k141_253_1 or k141_69_67 or k141_79_25. MetaNetX MNXR95679.
- L-Alanine [extracellular space] <=> L-Alanine [periplasm]. L-alanine transport via diffusion (extracellular to periplasm), encoded by k141_222_20 or k141_22_21 or k141_253_1 or k141_69_67 or k141_79_25. MetaNetX MNXR95706.
- Allantoin [extracellular space] <=> Allantoin [periplasm]. Allantoin transport via diffusion (extracellular to periplasm), encoded by k141_222_20 or k141_22_21 or k141_253_1 or k141_79_25. MetaNetX MNXR95771.
- D-Allose [extracellular space] <=> D-Allose [periplasm]. Allose transport via diffusion (extracellular to periplasm), encoded by k141_222_20 or k141_22_21 or k141_253_1 or k141_69_67 or k141_79_25. MetaNetX MNXR95776.
- AMP [extracellular space] <=> AMP [periplasm]. AMP transport via diffusion (extracellular to periplasm), encoded by k141_222_20 or k141_22_21 or k141_253_1 or k141_69_67 or k141_79_25. MetaNetX MNXR95830.
- N-Acetyl-D-glucosamine(anhydrous)N-Acetylmuramic acid [extracellular space] <=> N-Acetyl-D-glucosamine(anhydrous)N-Acetylmuramic acid [periplasm]. GlcNAc-anhMurNAc transport via diffusion (extracellular to periplasm), encoded by k141_222_20 or k141_22_21 or k141_253_1 or k141_69_67 or k141_79_25. MetaNetX MNXR95839.
- Arbutin [extracellular space] => Arbutin [periplasm]. Arbutin transport via diffusion (extracellular to periplasm), encoded by k141_222_20 or k141_22_21 or k141_253_1 or k141_79_25. Rhea 35023, 35024; MetaNetX MNXR95933.
- L-Arabinose [extracellular space] <=> L-Arabinose [periplasm]. L-arabinose transport via diffusion (extracellular to periplasm), encoded by k141_222_20 or k141_22_21 or k141_253_1 or k141_69_67 or k141_79_25. MetaNetX MNXR95913.
- L-Arginine [extracellular space] <=> L-Arginine [periplasm]. L-arginine transport via diffusion (extracellular to periplasm), encoded by k141_222_20 or k141_22_21 or k141_253_1 or k141_69_67 or k141_79_25. Rhea 32143, 32144; MetaNetX MNXR95951.
- L-Ascorbate [extracellular space] <=> L-Ascorbate [periplasm]. L-ascorbate transport via diffusion (extracellular to periplasm), encoded by k141_222_20 or k141_22_21 or k141_253_1 or k141_69_67 or k141_79_25. MetaNetX MNXR138070.
- L-Asparagine [extracellular space] <=> L-Asparagine [periplasm]. L-asparagine transport via diffusion (extracellular to periplasm), encoded by k141_222_20 or k141_22_21 or k141_253_1 or k141_69_67 or k141_79_25. MetaNetX MNXR96069.
- Arsenite [extracellular space] <=> Arsenite [periplasm]. Arsenite transport via diffusion (extracellular to periplasm), encoded by k141_222_20 or k141_22_21 or k141_253_1 or k141_69_67 or k141_79_25. MetaNetX MNXR96073.
- L-Aspartate [extracellular space] <=> L-Aspartate [periplasm]. L-aspartate transport via diffusion (extracellular to periplasm), encoded by k141_222_20 or k141_22_21 or k141_253_1 or k141_69_67 or k141_79_25. MetaNetX MNXR96107.
- Beta-Alanine [extracellular space] <=> Beta-Alanine [periplasm]. Beta-alanine transport via diffusion (extracellular to periplasm), encoded by k141_222_20 or k141_22_21 or k141_253_1 or k141_69_67 or k141_79_25. MetaNetX MNXR95682.
- Butanesulfonate [extracellular space] <=> Butanesulfonate [periplasm]. Butanesulfonate transport via diffusion (extracellular to periplasm), encoded by k141_222_20 or k141_22_21 or k141_253_1 or k141_69_67 or k141_79_25. MetaNetX MNXR96351.
- Butyrate (n-C4:0) [extracellular space] <=> Butyrate (n-C4:0) [periplasm]. Butyrate transport via diffusion (extracellular to periplasm), encoded by k141_222_20 or k141_22_21 or k141_253_1 or k141_69_67 or k141_79_25. MetaNetX MNXR96352.
- Calcium [extracellular space] <=> Calcium [periplasm]. Calcium (Ca+2) transport via diffusion (extracellular to periplasm) (EC 3.6.3.8), encoded by k141_222_20 or k141_22_21 or k141_253_1 or k141_69_67 or k141_79_25. Rhea 29671, 29672; MetaNetX MNXR96436.
- Cadmium [extracellular space] <=> Cadmium [periplasm]. Cadmium (Cd+2) transport via diffusion (extracellular to periplasm), encoded by k141_222_20 or k141_22_21 or k141_253_1 or k141_69_67 or k141_79_25. Rhea 28707, 28708; MetaNetX MNXR96499.
- Cys Gly [extracellular space] <=> Cys Gly [periplasm]. L-Cysteinylglycine transport via diffusion (extracellular to periplasm), encoded by k141_222_20 or k141_22_21 or k141_253_1 or k141_69_67 or k141_79_25. MetaNetX MNXR96658.
- Choline [extracellular space] <=> Choline [periplasm]. Choline transport via diffusion (extracellular to periplasm), encoded by k141_222_20 or k141_22_21 or k141_253_1 or k141_69_67 or k141_79_25. Rhea 32751, 32752; MetaNetX MNXR96693.
- N,N'-diacetylchitobiose [extracellular space] <=> N,N'-diacetylchitobiose [periplasm]. Chitobiose transport via diffusion (extracellular to periplasm), encoded by k141_222_20 or k141_22_21 or k141_253_1 or k141_260_35 or k141_79_25. MetaNetX MNXR138171.
- Citrate [extracellular space] <=> Citrate [periplasm]. Citrate transport via diffusion (extracellular to periplasm), encoded by k141_222_20 or k141_22_21 or k141_253_1 or k141_79_25. Rhea 33183, 33184; MetaNetX MNXR96756.
- Cellobiose [extracellular space] <=> Cellobiose [periplasm]. Cellobiose transport transport via diffusion extracellular to periplasm, encoded by k141_222_20 or k141_22_21 or k141_253_1 or k141_79_25. MetaNetX MNXR96760.
- Chloride [extracellular space] <=> Chloride [periplasm]. Chloride (Cl-1) transport via diffusion (extracellular to periplasm), encoded by k141_222_20 or k141_22_21 or k141_253_1 or k141_69_67 or k141_79_25. Rhea 29823, 29824; MetaNetX MNXR96797.
- CMP [extracellular space] <=> CMP [periplasm]. CMP transport via diffusion (extracellular to periplasm), encoded by k141_222_20 or k141_22_21 or k141_253_1 or k141_69_67 or k141_79_25. MetaNetX MNXR96806.
- Chloramphenicol [extracellular space] <=> Chloramphenicol [periplasm]. Chloramphenicol transport via diffusion (extracellular to periplasm), encoded by k141_222_20 or k141_22_21 or k141_253_1 or k141_79_25. Rhea 35287, 35288; MetaNetX MNXR96808.
- CO2 [extracellular space] <=> CO2 [periplasm]. CO2 transport via diffusion (extracellular to periplasm), encoded by k141_222_20 or k141_22_21 or k141_253_1 or k141_69_67 or k141_79_25 (can also be spontaneous). MetaNetX MNXR96810.
- Co2+ [extracellular space] <=> Co2+ [periplasm]. Cobalt (Co+2) transport via diffusion (extracellular to periplasm), encoded by k141_222_20 or k141_22_21 or k141_253_1 or k141_69_67 or k141_79_25. Rhea 28578, 28579; MetaNetX MNXR96821.
- L-Carnitine [extracellular space] <=> L-Carnitine [periplasm]. L-carnitine transport via diffusion (extracellular to periplasm), encoded by k141_222_20 or k141_22_21 or k141_253_1 or k141_69_67 or k141_79_25. Rhea 34959, 34960; MetaNetX MNXR96906.
- Cytosine [extracellular space] <=> Cytosine [periplasm]. Cytosine transport via diffusion (extracellular to periplasm), encoded by k141_222_20 or k141_22_21 or k141_253_1 or k141_69_67 or k141_79_25. MetaNetX MNXR96928.
- Copper [extracellular space] <=> Copper [periplasm]. Copper (Cu+2) transport via diffusion (extracellular to periplasm), encoded by k141_222_20 or k141_22_21 or k141_253_1 or k141_69_67 or k141_79_25. Rhea 28703, 28704; MetaNetX MNXR96951.
- Cu+ [extracellular space] <=> Cu+ [periplasm]. Copper (Cu+1) transport via diffusion (extracellular to periplasm), encoded by k141_222_20 or k141_22_21 or k141_253_1 or k141_69_67 or k141_79_25. MetaNetX MNXR96954.
- Hydrogen cyanide [extracellular space] <=> Hydrogen cyanide [periplasm]. Cyanide transport via diffusion (extracellular to periplasm), encoded by k141_222_20 or k141_22_21 or k141_253_1 or k141_69_67 or k141_79_25. MetaNetX MNXR96957.
- Cyanate [extracellular space] <=> Cyanate [periplasm]. Cyanate transport via diffusion (extracellular to periplasm), encoded by k141_222_20 or k141_22_21 or k141_253_1 or k141_69_67 or k141_79_25. MetaNetX MNXR96963.
- D-Cysteine [extracellular space] <=> D-Cysteine [periplasm]. D-cysteine transport via diffusion (extracellular to periplasm), encoded by k141_222_20 or k141_22_21 or k141_253_1 or k141_69_67 or k141_79_25. MetaNetX MNXR96997.
- L-Cysteine [extracellular space] <=> L-Cysteine [periplasm]. L-cysteine transport via diffusion (extracellular to periplasm), encoded by k141_222_20 or k141_22_21 or k141_253_1 or k141_69_67 or k141_79_25. Rhea 29655, 29656; MetaNetX MNXR97029.
- Cytidine [extracellular space] <=> Cytidine [periplasm]. Cytidine transport via diffusion (extracellular to periplasm), encoded by k141_222_20 or k141_22_21 or k141_253_1 or k141_69_67 or k141_79_25. MetaNetX MNXR97043.
- D-Alanine [extracellular space] <=> D-Alanine [periplasm]. D-Alanine transport via diffusion (extracellular to periplasm), encoded by k141_222_20 or k141_22_21 or k141_253_1 or k141_69_67 or k141_79_25. MetaNetX MNXR95702.
- DAMP [extracellular space] <=> DAMP [periplasm]. DAMP transport via diffusion (extracellular to periplasm), encoded by k141_222_20 or k141_22_21 or k141_253_1 or k141_69_67 or k141_79_25. MetaNetX MNXR97136.
- 1,5-Diaminopentane [extracellular space] <=> 1,5-Diaminopentane [periplasm]. 1,5-Diaminopentane transport via diffusion (extracellular to periplasm), encoded by k141_222_20 or k141_22_21 or k141_253_1 or k141_69_67 or k141_79_25. MetaNetX MNXR97147.
- D Arabinose [extracellular space] <=> D Arabinose [periplasm]. D-arabinose transport via diffusion (extracellular to periplasm), encoded by k141_222_20 or k141_22_21 or k141_253_1 or k141_79_25. MetaNetX MNXR95912.
- Decanoate (n-C10:0) [extracellular space] <=> Decanoate (n-C10:0) [periplasm]. Decanoate transport via diffusion (extracellular to periplasm), encoded by k141_222_20 or k141_22_21 or k141_253_1 or k141_69_67 or k141_79_25. MetaNetX MNXR97181.
- DCMP [extracellular space] <=> DCMP [periplasm]. DCMP transport via diffusion (extracellular to periplasm), encoded by k141_222_20 or k141_22_21 or k141_253_1 or k141_69_67 or k141_79_25. MetaNetX MNXR97186.
- 2-Dehydro-3-deoxy-D-gluconate [extracellular space] <=> 2-Dehydro-3-deoxy-D-gluconate [periplasm]. 2-dehydro-3-deoxy-D-gluconate transport via diffusion (extracellular to periplasm), encoded by k141_222_20 or k141_22_21 or k141_253_1 or k141_69_67 or k141_79_25. MetaNetX MNXR138208.
- DGMP [extracellular space] <=> DGMP [periplasm]. DGMP transport via diffusion (extracellular to periplasm), encoded by k141_222_20 or k141_22_21 or k141_253_1 or k141_69_67 or k141_79_25. MetaNetX MNXR97322.
- Deoxyguanosine [extracellular space] <=> Deoxyguanosine [periplasm]. Deoxyguanosine transport via diffusion (extracellular to periplasm), encoded by k141_222_20 or k141_22_21 or k141_253_1 or k141_69_67 or k141_79_25. MetaNetX MNXR97324.
- Dihydroxyacetone [extracellular space] <=> Dihydroxyacetone [periplasm]. Dihydroxyacetone transport via diffusion (extracellular to periplasm), encoded by k141_222_20 or k141_22_21 or k141_253_1 or k141_69_67 or k141_79_25. MetaNetX MNXR97367.
- DIMP C10H12N4O7P [extracellular space] <=> DIMP C10H12N4O7P [periplasm]. DIMP transport via diffusion (extracellular to periplasm), encoded by k141_222_20 or k141_22_21 or k141_253_1 or k141_69_67 or k141_79_25. MetaNetX MNXR97463.
- Deoxyinosine [extracellular space] <=> Deoxyinosine [periplasm]. Deoxyinosine transport via diffusion (extracellular to periplasm), encoded by k141_222_20 or k141_22_21 or k141_253_1 or k141_69_67 or k141_79_25. MetaNetX MNXR97466.
- Dimethyl sulfoxide [extracellular space] <=> Dimethyl sulfoxide [periplasm]. Dimethyl sulfoxide transport via diffusion (extracellular to periplasm), encoded by k141_222_20 or k141_22_21 or k141_253_1 or k141_69_67 or k141_79_25. Rhea 29699, 29700; MetaNetX MNXR97533.
- Dimethyl sulfide [extracellular space] <=> Dimethyl sulfide [periplasm]. Dimethyl sulfide transport via diffusion (extracellular to periplasm), encoded by k141_222_20 or k141_22_21 or k141_253_1 or k141_69_67 or k141_79_25. MetaNetX MNXR97534.
- Dopamine [extracellular space] <=> Dopamine [periplasm]. Dopamine transport via diffusion (extracellular to periplasm), encoded by k141_222_20 or k141_22_21 or k141_253_1 or k141_69_67 or k141_79_25. MetaNetX MNXR97758.
- Doxorubicin [extracellular space] <=> Doxorubicin [periplasm]. Doxorubicin transport via diffusion (extracellular to periplasm), encoded by k141_222_20 or k141_22_21 or k141_253_1 or k141_79_25. Rhea 35079, 35080; MetaNetX MNXR97760.
- Deoxyribose [extracellular space] <=> Deoxyribose [periplasm]. Deoxyribose transport via diffusion extracellular to periplasm, encoded by k141_222_20 or k141_22_21 or k141_253_1 or k141_79_25. MetaNetX MNXR97783.
- D-Serine [extracellular space] <=> D-Serine [periplasm]. D-serine transport via diffusion (extracellular to periplasm), encoded by k141_222_20 or k141_22_21 or k141_253_1 or k141_69_67 or k141_79_25. Rhea 29455, 29456; MetaNetX MNXR97799.
- DTMP [extracellular space] <=> DTMP [periplasm]. DTMP transport via diffusion (extracellular to periplasm), encoded by k141_222_20 or k141_22_21 or k141_253_1 or k141_69_67 or k141_79_25. MetaNetX MNXR97806.
- DUMP [extracellular space] <=> DUMP [periplasm]. DUMP transport via diffusion (extracellular to periplasm), encoded by k141_222_20 or k141_22_21 or k141_253_1 or k141_69_67 or k141_79_25. MetaNetX MNXR97813.
- D-Lactate [extracellular space] <=> D-Lactate [periplasm]. D-lactate transport via diffusion (extracellular to periplasm), encoded by k141_222_20 or k141_22_21 or k141_253_1 or k141_69_67 or k141_79_25. MetaNetX MNXR97840.
- Ethanolamine [extracellular space] <=> Ethanolamine [periplasm]. Ethanolamine transport via diffusion (extracellular), encoded by k141_222_20 or k141_22_21 or k141_253_1 or k141_69_67 or k141_79_25. Rhea 32747, 32748; MetaNetX MNXR97974.
- Ethanesulfonate [extracellular space] <=> Ethanesulfonate [periplasm]. Ethanesulfonate transport via diffusion (extracellular to periplasm), encoded by k141_222_20 or k141_22_21 or k141_253_1 or k141_69_67 or k141_79_25. MetaNetX MNXR97978.
- Ethanol [extracellular space] <=> Ethanol [periplasm]. Ethanol transport via diffusion (extracellular to periplasm), encoded by k141_222_20 or k141_22_21 or k141_253_1 or k141_69_67 or k141_79_25. Rhea 35267, 35268; MetaNetX MNXR97980.
- D-Fructose 6-phosphate [extracellular space] <=> D-Fructose 6-phosphate [periplasm]. Fructose 6-phosphate transport via diffusion (extracellular to periplasm), encoded by k141_222_20 or k141_22_21 or k141_253_1 or k141_69_67 or k141_79_25. MetaNetX MNXR99076.
- Formaldehyde [extracellular space] <=> Formaldehyde [periplasm]. Formaldehyde transport via diffusion (extracellular to periplasm), encoded by k141_222_20 or k141_22_21 or k141_253_1 or k141_69_67 or k141_79_25. MetaNetX MNXR99238.
- Fe2+ [extracellular space] <=> Fe2+ [periplasm]. Iron (II) transport via diffusion (extracellular to periplasm), encoded by k141_150_68 or k141_222_20 or k141_22_21 or k141_253_1 or k141_69_67 or k141_79_25. Rhea 28486, 28487; MetaNetX MNXR99505.
- Iron (Fe3+) [extracellular space] <=> Iron (Fe3+) [periplasm]. Iron (III) transport via diffusion (extracellular to periplasm), encoded by k141_222_20 or k141_22_21 or k141_253_1 or k141_69_67 or k141_79_25. Rhea 34971, 34972; MetaNetX MNXR99522.
- Formamide [extracellular space] <=> Formamide [periplasm]. Formamide transport via diffusion extracellular to periplasm, encoded by k141_222_20 or k141_22_21 or k141_253_1 or k141_79_25. MetaNetX MNXR99611.
- Formate [extracellular space] <=> Formate [periplasm]. Formate transport via diffusion (extracellular to periplasm), encoded by k141_222_20 or k141_22_21 or k141_253_1 or k141_69_67 or k141_79_25. Rhea 29679, 29680; MetaNetX MNXR99620.
- D-Fructuronate [extracellular space] <=> D-Fructuronate [periplasm]. D-fructuronate transport via diffusion (extracellular), encoded by k141_222_20 or k141_22_21 or k141_253_1 or k141_69_67 or k141_79_25. MetaNetX MNXR99659.
- D-Fructose [extracellular space] <=> D-Fructose [periplasm]. D-fructose transport via diffusion (extracellular to periplasm), encoded by k141_222_20 or k141_22_21 or k141_253_1 or k141_69_67 or k141_79_25. MetaNetX MNXR99663.
- L-Fucose [extracellular space] <=> L-Fucose [periplasm]. L-fucose transport via diffusion (extracellular to periplasm), encoded by k141_222_20 or k141_22_21 or k141_253_1 or k141_69_67 or k141_79_25. MetaNetX MNXR99704.
- Fumarate [extracellular space] <=> Fumarate [periplasm]. Fumarate transport via diffusion (extracellular to periplasm), encoded by k141_222_20 or k141_22_21 or k141_253_1 or k141_69_67 or k141_79_25. MetaNetX MNXR99715.
- Fusidic acid [extracellular space] <=> Fusidic acid [periplasm]. Fusidic acid transport via diffusion (extracellular to periplasm), encoded by k141_222_20 or k141_22_21 or k141_253_1 or k141_79_25. Rhea 35103, 35104; MetaNetX MNXR99717.
- D-Glucose 1-phosphate [extracellular space] <=> D-Glucose 1-phosphate [periplasm]. D-glucose 1-phosphate transport via diffusion, encoded by k141_222_20 or k141_22_21 or k141_253_1 or k141_69_67 or k141_79_25. MetaNetX MNXR99849.
- Sn-Glycero-3-phosphocholine [extracellular space] <=> Sn-Glycero-3-phosphocholine [periplasm]. Glycero-3-phosphocholine transport via diffusion (extracellular to periplasm), encoded by k141_222_20 or k141_22_21 or k141_253_1 or k141_69_67 or k141_79_25. Rhea 32911, 32912; MetaNetX MNXR99874.
- Sn-Glycero-3-phosphoethanolamine [extracellular space] <=> Sn-Glycero-3-phosphoethanolamine [periplasm]. Glycero-3-phosphoethanolamine transport via diffusion (extracellular to periplasm), encoded by k141_222_20 or k141_22_21 or k141_253_1 or k141_69_67 or k141_79_25. MetaNetX MNXR99884.
- Glycerophosphoglycerol [extracellular space] <=> Glycerophosphoglycerol [periplasm]. Glycerophoglycerol transport via diffusion (extracellular to periplasm), encoded by k141_222_20 or k141_22_21 or k141_253_1 or k141_69_67 or k141_79_25. MetaNetX MNXR99886.
- Sn-Glycero-3-phospho-1-inositol [extracellular space] <=> Sn-Glycero-3-phospho-1-inositol [periplasm]. Glycero-3-phospho-1-inositol transport via diffusion (extracellular to periplasm), encoded by k141_222_20 or k141_22_21 or k141_253_1 or k141_69_67 or k141_79_25. Rhea 32915, 32916; MetaNetX MNXR99888.
- Glycerophosphoserine [extracellular space] <=> Glycerophosphoserine [periplasm]. Glycerophosphserine transport via diffusion (extracellular to periplasm), encoded by k141_222_20 or k141_22_21 or k141_253_1 or k141_69_67 or k141_79_25. MetaNetX MNXR99893.
- D-Glucose 6-phosphate [extracellular space] <=> D-Glucose 6-phosphate [periplasm]. Glucose 6-phosphate transport via diffusion (extracellular to periplasm), encoded by k141_222_20 or k141_22_21 or k141_253_1 or k141_69_67 or k141_79_25. MetaNetX MNXR99915.
- Alpha-D-Galactose 1-phosphate [extracellular space] <=> Alpha-D-Galactose 1-phosphate [periplasm]. D-galactose 1-phosphate transport via diffusion (extracellular to periplasm), encoded by k141_222_20 or k141_22_21 or k141_253_1 or k141_69_67 or k141_79_25. MetaNetX MNXR99923.
- D Galactosamine C6H13NO5 [extracellular space] <=> D Galactosamine C6H13NO5 [periplasm]. D Galactosamine transport transport via diffusion extracellular to periplasm, encoded by k141_222_20 or k141_22_21 or k141_253_1 or k141_79_25. MetaNetX MNXR99933.
- Beta D-Galactose [extracellular space] <=> Beta D-Galactose [periplasm]. Beta D-galactose transport via diffusion (extracellular to periplasm), encoded by k141_222_20 or k141_22_21 or k141_253_1 or k141_69_67 or k141_79_25. MetaNetX MNXR99953.
- L-Galactonate [extracellular space] <=> L-Galactonate [periplasm]. L-galactonate transport via diffusion (extracellular to periplasm), encoded by k141_222_20 or k141_22_21 or k141_253_1 or k141_69_67 or k141_79_25. MetaNetX MNXR99959.
- D-Galactonate [extracellular space] <=> D-Galactonate [periplasm]. D-galactonate transport via diffusion (extracellular to periplasm), encoded by k141_222_20 or k141_22_21 or k141_253_1 or k141_69_67 or k141_79_25. MetaNetX MNXR99961.
- D-Galactarate [extracellular space] <=> D-Galactarate [periplasm]. D-galactarte transport via diffusion (extracellular to periplasm), encoded by k141_222_20 or k141_22_21 or k141_253_1 or k141_69_67 or k141_79_25. Rhea 28478, 28479; MetaNetX MNXR99963.
- Galactitol [extracellular space] <=> Galactitol [periplasm]. Galactitol transport via diffusion (extracellular to periplasm), encoded by k141_222_20 or k141_22_21 or k141_253_1 or k141_69_67 or k141_79_25. Rhea 33143, 33144; MetaNetX MNXR100019.
- D-Galacturonate [extracellular space] <=> D-Galacturonate [periplasm]. D-galacturonate transport via diffusion (extracellular to periplasm), encoded by k141_222_20 or k141_22_21 or k141_253_1 or k141_69_67 or k141_79_25. MetaNetX MNXR100021.
- D-Galactose [extracellular space] <=> D-Galactose [periplasm]. D-galactose transport via diffusion (extracellular to periplasm), encoded by k141_222_20 or k141_22_21 or k141_253_1 or k141_69_67 or k141_79_25. Rhea 34915, 34916; MetaNetX MNXR100025.
- D-Glucosamine 6-phosphate [extracellular space] <=> D-Glucosamine 6-phosphate [periplasm]. D-glucosamine 6-phosphate transport via diffusion (extracellular to periplasm), encoded by k141_222_20 or k141_22_21 or k141_253_1 or k141_69_67 or k141_79_25. MetaNetX MNXR100031.
- D-Glucosamine [extracellular space] <=> D-Glucosamine [periplasm]. D-glucosamine transport via diffusion (extracellular to periplasm), encoded by k141_222_20 or k141_22_21 or k141_253_1 or k141_69_67 or k141_79_25. MetaNetX MNXR100035.
- Gamma-butyrobetaine [extracellular space] <=> Gamma-butyrobetaine [periplasm]. Gamma-butyrobetaine transport via diffusion (extracellular to periplasm), encoded by k141_222_20 or k141_22_21 or k141_253_1 or k141_79_25. Rhea 32835, 32836; MetaNetX MNXR100053.
- GDP [extracellular space] <=> GDP [periplasm]. GDP transport via diffusion (extracellular to periplasm), encoded by k141_222_20 or k141_22_21 or k141_253_1 or k141_69_67 or k141_79_25. MetaNetX MNXR100096.
- D-Gluconate [extracellular space] <=> D-Gluconate [periplasm]. D-gluconate transport via diffusion (extracellular to periplasm), encoded by k141_222_20 or k141_22_21 or k141_253_1 or k141_69_67 or k141_79_25. MetaNetX MNXR100210.
- D-Glucarate [extracellular space] <=> D-Glucarate [periplasm]. D-glucarate transport via diffusion (extracellular to periplasm), encoded by k141_222_20 or k141_22_21 or k141_253_1 or k141_69_67 or k141_79_25. Rhea 28474, 28475; MetaNetX MNXR100222.
- D-Glucuronate 1-phosphate [extracellular space] <=> D-Glucuronate 1-phosphate [periplasm]. D-glucuronate 1-phosphate transport via diffusion (extracellular to periplasm), encoded by k141_222_20 or k141_22_21 or k141_253_1 or k141_69_67 or k141_79_25. MetaNetX MNXR100231.
- D-Glucuronate [extracellular space] <=> D-Glucuronate [periplasm]. D-glucuronat transport via diffusion (extracellular to periplasm), encoded by k141_222_20 or k141_22_21 or k141_253_1 or k141_69_67 or k141_79_25. MetaNetX MNXR100235.
- D-Glucose [extracellular space] <=> D-Glucose [periplasm]. Glucose transport via diffusion (extracellular to periplasm), encoded by k141_222_20 or k141_22_21 or k141_253_1 or k141_79_25. MetaNetX MNXR100188.
- L-Glutamine [extracellular space] <=> L-Glutamine [periplasm]. L-glutamine transport via diffusion (extracellular to periplasm), encoded by k141_222_20 or k141_22_21 or k141_253_1 or k141_69_67 or k141_79_25. MetaNetX MNXR100259.
- L-Glutamate [extracellular space] <=> L-Glutamate [periplasm]. L-glutamate transport via diffusion (extracellular to periplasm), encoded by k141_222_20 or k141_22_21 or k141_253_1 or k141_69_67 or k141_79_25. MetaNetX MNXR100301.
- D-Glyceraldehyde [extracellular space] <=> D-Glyceraldehyde [periplasm]. Glyceraldehyde transport via diffusion (extracellular to periplasm), encoded by k141_222_20 or k141_22_21 or k141_253_1 or k141_69_67 or k141_79_25. MetaNetX MNXR100311.

Subsystem: Transport, Outer Membrane Porin